AGORA2 Lachnoclostridium nov ERR2230109: Glyoxylate and dicarboxylate metabolism
Organism: Lachnoclostridium nov ERR2230109
3 reactions and 5 genes.
Reactions are grouped by the subsystem they have in other AGORA2 strains.

1. Glyoxylate Oxidase
   glyoxylate + H2O + NAD+ => 2 H+ + NADH + oxalate(2-)  (cytoplasm)
   Genes: ERR2230109.contigs.RAST.CDS.3027

2. Phosphoglycolate Phosphatase, EC 3.1.3.18
   2-phosphonatoglycolate(3-) + H2O => glycolate + phosphate  (cytoplasm)
   Genes: ERR2230109.contigs.RAST.CDS.2830 or ERR2230109.contigs.RAST.CDS.3000

3. L(+)-tartrate dehydratase, EC 4.2.1.32
   L-tartrate => H2O + Oxaloacetate  (cytoplasm)
   Genes: ERR2230109.contigs.RAST.CDS.387 or ERR2230109.contigs.RAST.CDS.388

Genes: ERR2230109.contigs.RAST.CDS.3027, ERR2230109.contigs.RAST.CDS.2830, ERR2230109.contigs.RAST.CDS.3000, ERR2230109.contigs.RAST.CDS.387, ERR2230109.contigs.RAST.CDS.388